AGORA2 Salmonella enterica subsp enterica serovar Enteritidis str CDC 2010K 1795: Heme synthesis
Organism: Salmonella enterica subsp enterica serovar Enteritidis str CDC 2010K 1795
9 reactions and 8 genes.

reaction | equation | compartment | EC | gene rule | PMID
FCLTc: Ferrochelatase, Cytosol | Fe2+ + Protoporphyrin → 2 proton + Protoheme | cytosol | - | SEEE1795_RS30830 | -
HEMEOS: Heme O synthase | Farnesyl diphosphate + Water + Protoheme → Heme O + Diphosphate | cytosol | 2.5.1.- | SEEE1795_RS31070 | -
G1SAT: glutamate-1-semialdehyde aminotransferase | L-Glutamate 1-semialdehyde ⇌ 5-Amino-4-oxopentanoate | cytosol | 5.4.3.8 | SEEE1795_RS27580 | -
PPBNGS: Porphobilinogen Synthase | 2 5-Amino-4-oxopentanoate → 2 Water + proton + Porphobilinogen | cytosol | 4.2.1.24 | SEEE1795_RS31410 | -
HMBS: Hydroxymethylbilane Synthase | Water + 4 Porphobilinogen → Hydroxymethylbilane + 4 Ammonium | cytosol | 2.5.1.61, 4.3.1.8 | SEEE1795_RS36800 | -
UPP3S: Uroporphyrinogen-Iii Synthase | Hydroxymethylbilane → Water + Uroporphyrinogen III | cytosol | 4.2.1.75 | SEEE1795_RS36795 | -
UPPDC1: Uroporphyrinogen Decarboxylase (Uroporphyrinogen Iii) | 4 proton + Uroporphyrinogen III → 4 Carbon dioxide + Coproporphyrinogen III | cytosol | 4.1.1.37 | SEEE1795_RS39030 | -
CPPPGO: Coproporphyrinogen Oxidase (O2 Required) | Coproporphyrinogen III + 2 proton + O2 → 2 Carbon dioxide + 2 Water + Protoporphyrinogen IX | cytosol | 1.3.3.3 | SEEE1795_RS24640 | -
UPPDC2b: uroporphyrinogen decarboxylase (uroporphyrinogen I) | UroporphyrinogenI + 4 proton → 4 Carbon dioxide + Coproporphyrinogen I | cytosol | 4.1.1.37 | SEEE1795_RS39030 | -

Genes: SEEE1795_RS24640, SEEE1795_RS30830, SEEE1795_RS27580, SEEE1795_RS31070, SEEE1795_RS36800, SEEE1795_RS31410, SEEE1795_RS36795, SEEE1795_RS39030